EMBL GEMs Eubacterium hallii DSM 3353: Histidine metabolism
Organism: Eubacterium hallii DSM 3353
10 reactions and 10 genes.
The model file names no subsystems; reactions are grouped by the subsystem or pathway that their identifiers have in BiGG, VMH, KEGG or MetaCyc, so a group may be only a fragment of its pathway.

1. Phosphoribosylpyrophosphate synthetase, EC 2.7.6.1
   ATP + Alpha-D-Ribose 5-phosphate ⇌ AMP + H+ + 5-Phospho-alpha-D-ribose 1-diphosphate  (cytosol)
   Genes: KDJ91_RS00985 [WP_022170698_1]

2. ATP phosphoribosyltransferase, EC 2.4.2.17
   ATP + 5-Phospho-alpha-D-ribose 1-diphosphate → Diphosphate + 1-(5-Phosphoribosyl)-ATP  (cytosol)
   Genes: hisG [WP_005344871_1]

3. Phosphoribosyl-ATP pyrophosphatase, EC 3.6.1.31
   H2O + 1-(5-Phosphoribosyl)-ATP → H+ + Diphosphate + 1-(5-Phosphoribosyl)-AMP  (cytosol)

4. Phosphoribosyl-AMP cyclohydrolase, EC 3.5.4.19
   H2O + 1-(5-Phosphoribosyl)-AMP → 1-(5-Phosphoribosyl)-5-[(5-phosphoribosylamino)methylideneamino]imidazole-4-carboxamide  (cytosol)
   Genes: WP_005344876.1

5. 1-(5-phosphoribosyl)-5-[(5-phosphoribosylamino)methylideneamino)imidazole-4-carboxamide isomerase, EC 5.3.1.16
   1-(5-Phosphoribosyl)-5-[(5-phosphoribosylamino)methylideneamino]imidazole-4-carboxamide ⇌ 5-[(5-phospho-1-deoxyribulos-1-ylamino)methylideneamino]-1-(5-phosphoribosyl)imidazole-4-carboxamide  (cytosol)
   Genes: hisA [WP_005344048_1]

6. Imidazole-glycerol-3-phosphate synthase, EC 4.1.3.-
   L-Glutamine + 5-[(5-phospho-1-deoxyribulos-1-ylamino)methylideneamino]-1-(5-phosphoribosyl)imidazole-4-carboxamide → 5-Amino-1-(5-Phospho-D-ribosyl)imidazole-4-carboxamide + D-erythro-1-(Imidazol-4-yl)glycerol 3-phosphate + L-Glutamate + H+  (cytosol)
   Genes: hisF [WP_005346239_1] or (hisH [WP_005346237_1] and hisF [WP_005346239_1])

7. Imidazoleglycerol-phosphate dehydratase, EC 4.2.1.19
   D-erythro-1-(Imidazol-4-yl)glycerol 3-phosphate → H2O + 3-(Imidazol-4-yl)-2-oxopropyl phosphate  (cytosol)
   Genes: hisB [WP_005344874_1]

8. Histidinol-phosphate transaminase, EC 2.6.1.9
   L-Glutamate + 3-(Imidazol-4-yl)-2-oxopropyl phosphate → 2-Oxoglutarate + L-Histidinol phosphate  (cytosol)
   Genes: hisC [WP_005348349_1]

9. Histidinol-phosphatase, EC 3.1.3.15
   H2O + L-Histidinol phosphate → L-Histidinol + Phosphate  (cytosol)
   Genes: WP_005350603.1

10. Histidinol dehydrogenase, EC 1.1.1.23
   H2O + L-Histidinol + 2 NAD+ → 3 H+ + L-Histidine + 2 NADH  (cytosol)
   Genes: hisD [WP_044921758_1]

Genes: hisG, hisD, WP_005350603.1, hisC, hisF, hisH, hisB, WP_005344876.1, hisA, KDJ91_RS00985